TRANSPORT, LYSOSOMAL in an organism or community that the file does not name
Subsystem of iCHO2101 (LewisLabUCSD/iCHO3K), a genome-scale metabolic model of an organism or community that the file does not name. It holds 115 reactions and 38 genes.

- H+ [lysosome] + 4-Aminobutanoate, GABA [lysosome] <=> H+ [cytosol] + 4-Aminobutanoate, GABA [cytosol]. 4-aminobutyrate reversible transport in via proton symport (lysosome), encoded by (100765800) or (100766093).
- adenine [lysosome] <=> adenine [cytosol]. adenine facilated transport from lysosome, encoded by 100767453.
- adenosine [lysosome] <=> adenosine [cytosol]. adenosine facilated transport from lysosome, encoded by 100767453.
- H+ [lysosome] + L-alanine [lysosome] <=> H+ [cytosol] + L-alanine [cytosol]. L-alanine reversible transport via proton symport (lysosome), encoded by (100765800) or (100766093).
- 3 H+ [cytosol] + H2O [cytosol] + ATP(4-) [cytosol] => ADP(3-) [cytosol] + phosphate [cytosol] + 4 H+ [lysosome]. V-type ATPase, H+ transporting, lysosomal (EC 3.6.3.14), encoded by 100769769 and 100754687 and 100772184 and 100769759 and 100758035 or 100769769 and 100754687 and 100772184 and 100769759 and 100762360 or 100754687 and 100772184 and 100769759 and 100756648 and 100758035 or 100754687 and 100772184 and 100769759 and 100756648 and 100762360 or 100754687 and 100772184 and 100769759 and 100769769 and 100758035 or 100754687 and 100772184 and 100769759 and 100755303 and 100762360 or 100754687 and 100772184 and 100769759 and 100758035 and 100769769 or 100754687 and 100772184 and 100769759 and 100762360 and 100766909 or 100754687 and 100772184 and 100769759 and 100755303 and 100758035 or 100754687 and 100772184 and 100769759 and 100769769 and 100762360 or 100754687 and 100772184 and 100769759 and 100758035 and 100766909 or 100754687 and 100772184 and 100769759 and 100762360 and 100769769 or 100754687 and 100772184 and 100769759 and 100755303 and 100758035 or 100754687 and 100772184 and 100769759 and 100755303 and 100762360) and (100762500 and 100752884 and 100755187 and 100763093 and 100768315 and 100754134 and 100774299 and 100774665 or 100762500 and 100752884 and 100763970 and 100763093 and 100756094 and 100765179 and 100754134 and 100768315 or 100762500 and 100754134 and 100752884 and 100765359 and 100765179 and 100768315 and 100774665 and 100773930 or 100762500 and 100752884 and 100763093 and 100765359 and 100768315 and 100765179 and 100754134 and 100774665 or 100762500 and 100752884 and 100765359 and 100754134 and 100755187 and 100773930 and 100768315 and 100774665 or 100762500 and 100754134 and 100752884 and 100765359 and 100755187 and 100768315 and 100773930 and 100774665 or 100762500 and 100754134 and 100752884 and 100763970 and 100755187 and 100756094 and 100768315 and 100773930 or 100762500 and 100752884 and 100763093 and 100765179 and 100763970 and 100754134 and 100768315 and 100774665 or 100762500 and 100752884 and 100763970 and 100755187 and 100756094 and 100768315 and 100754134 and 100773930 or 100762500 and 100752884 and 100754134 and 100755187 and 100763093 and 100765359 and 100756094 and 100768315 or 100762500 and 100752884 and 100765359 and 100773930 and 100768315 and 100765179 and 100754134 and 100774665 or 100762500 and 100754134 and 100752884 and 100768315 and 100765179 and 100774299 and 100773930 and 100774665 or 100762500 and 100754134 and 100752884 and 100765359 and 100763093 and 100756094 and 100765179 and 100768315 or 100762500 and 100752884 and 100765359 and 100756094 and 100755187 and 100773930 and 100768315 and 100754134 or 100762500 and 100752884 and 100765179 and 100763970 and 100754134 and 100768315 and 100774665 and 100773930 or 100762500 and 100754134 and 100752884 and 100765359 and 100765179 and 100773930 and 100768315 and 100774665 or 100762500 and 100752884 and 100754134 and 100755187 and 100756094 and 100768315 and 100763970 and 100773930 or 100762500 and 100754134 and 100752884 and 100765359 and 100755187 and 100773930 and 100756094 and 100768315 or 100762500 and 100752884 and 100755187 and 100768315 and 100754134 and 100763970 and 100773930 and 100774665 or 100762500 and 100754134 and 100752884 and 100765359 and 100756094 and 100765179 and 100773930 and 100768315 or 100762500 and 100752884 and 100765359 and 100765179 and 100754134 and 100768315 and 100774665 and 100773930 or 100762500 and 100754134 and 100752884 and 100756094 and 100768315 and 100765179 and 100774299 and 100773930 or 100762500 and 100754134 and 100752884 and 100765359 and 100756094 and 100765179 and 100773930 and 100768315 or 100762500 and 100752884 and 100763970 and 100763093 and 100756094 and 100768315 and 100765179 and 100754134 or 100762500 and 100752884 and 100763093 and 100756094 and 100765179 and 100763970 and 100754134 and 100768315 or 100762500 and 100752884 and 100765359 and 100756094 and 100754134 and 100755187 and 100768315 and 100773930 or 100762500 and 100754134 and 100752884 and 100763970 and 100755187 and 100773930 and 100768315 and 100774665 or 100762500 and 100754134 and 100752884 and 100763970 and 100765179 and 100768315 and 100774665 and 100773930 or 100762500 and 100752884 and 100763970 and 100755187 and 100768315 and 100754134 and 100773930 and 100774665 or 100762500 and 100754134 and 100752884 and 100756094 and 100765179 and 100763970 and 100773930 and 100768315 or 100762500 and 100752884 and 100765179 and 100763970 and 100754134 and 100773930 and 100768315 and 100774665 or 100762500 and 100752884 and 100763093 and 100765359 and 100756094 and 100765179 and 100754134 and 100768315 or 100762500 and 100754134 and 100752884 and 100763970 and 100755187 and 100763093 and 100768315 and 100774665 or 100762500 and 100754134 and 100752884 and 100763093 and 100768315 and 100765179 and 100774299 and 100774665 or 100762500 and 100752884 and 100773930 and 100765359 and 100768315 and 100765179 and 100754134 and 100774665 or 100762500 and 100752884 and 100763970 and 100756094 and 100765179 and 100754134 and 100773930 and 100768315 or 100762500 and 100754134 and 100752884 and 100755187 and 100765359 and 100756094 and 100768315 and 100773930 or 100762500 and 100752884 and 100754134 and 100763970 and 100755187 and 100763093 and 100768315 and 100774665 or 100762500 and 100754134 and 100752884 and 100755187 and 100773930 and 100768315 and 100763970 and 100774665 or 100762500 and 100754134 and 100752884 and 100765359 and 100765179 and 100773930 and 100768315 and 100774665 or 100762500 and 100752884 and 100765359 and 100754134 and 100755187 and 100768315 and 100774665 and 100773930 or 100762500 and 100752884 and 100765359 and 100755187 and 100773930 and 100768315 and 100754134 and 100774665 or 100762500 and 100752884 and 100765359 and 100765179 and 100754134 and 100768315 and 100774665 and 100773930 or 100762500 and 100752884 and 100763970 and 100755187 and 100773930 and 100768315 and 100754134 and 100774665 or 100762500 and 100752884 and 100763970 and 100765179 and 100754134 and 100773930 and 100768315 and 100774665 or 100762500 and 100752884 and 100755187 and 100773930 and 100768315 and 100754134 and 100774299 and 100774665 or 100762500 and 100752884 and 100765359 and 100756094 and 100754134 and 100755187 and 100773930 and 100768315 or 100762500 and 100752884 and 100755187 and 100763093 and 100768315 and 100754134 and 100763970 and 100774665 or 100762500 and 100754134 and 100752884 and 100755187 and 100763093 and 100768315 and 100774299 and 100774665 or 100762500 and 100752884 and 100763970 and 100756094 and 100765179 and 100754134 and 100768315 and 100773930 or 100762500 and 100752884 and 100754134 and 100763970 and 100755187 and 100756094 and 100768315 and 100773930 or 100762500 and 100752884 and 100754134 and 100755187 and 100768315 and 100763970 and 100773930 and 100774665 or 100762500 and 100752884 and 100768315 and 100765179 and 100754134 and 100774299 and 100773930 and 100774665 or 100762500 and 100752884 and 100765359 and 100756094 and 100765179 and 100754134 and 100773930 and 100768315 or 100762500 and 100752884 and 100754134 and 100763970 and 100755187 and 100773930 and 100756094 and 100768315 or 100762500 and 100754134 and 100752884 and 100755187 and 100763093 and 100765359 and 100768315 and 100774665 or 100762500 and 100752884 and 100765359 and 100756094 and 100754134 and 100755187 and 100768315 and 100773930 or 100762500 and 100752884 and 100763093 and 100768315 and 100765179 and 100754134 and 100774299 and 100774665 or 100762500 and 100754134 and 100752884 and 100755187 and 100773930 and 100768315 and 100774299 and 100774665 or 100762500 and 100754134 and 100752884 and 100756094 and 100763970 and 100755187 and 100773930 and 100768315 or 100762500 and 100754134 and 100752884 and 100773930 and 100756094 and 100768315 and 100765179 and 100774299 or 100762500 and 100752884 and 100755187 and 100763093 and 100756094 and 100768315 and 100754134 and 100763970 or 100762500 and 100754134 and 100752884 and 100765359 and 100756094 and 100765179 and 100768315 and 100773930 or 100762500 and 100754134 and 100752884 and 100763093 and 100756094 and 100768315 and 100765179 and 100774299 or 100762500 and 100752884 and 100754134 and 100755187 and 100763093 and 100768315 and 100763970 and 100774665 or 100762500 and 100752884 and 100763093 and 100768315 and 100765179 and 100754134 and 100763970 and 100774665 or 100762500 and 100752884 and 100765359 and 100754134 and 100755187 and 100768315 and 100774665 and 100773930 or 100762500 and 100752884 and 100765359 and 100754134 and 100755187 and 100763093 and 100768315 and 100774665 or 100762500 and 100752884 and 100763970 and 100763093 and 100768315 and 100765179 and 100754134 and 100774665 or 100762500 and 100752884 and 100755187 and 100773930 and 100768315 and 100754134 and 100763970 and 100774665 or 100762500 and 100754134 and 100752884 and 100763970 and 100756094 and 100765179 and 100773930 and 100768315 or 100762500 and 100752884 and 100754134 and 100763093 and 100756094 and 100768315 and 100765179 and 100774299 or 100762500 and 100754134 and 100752884 and 100765179 and 100763970 and 100768315 and 100774665 and 100773930 or 100762500 and 100754134 and 100752884 and 100763093 and 100765179 and 100763970 and 100768315 and 100774665 or 100762500 and 100752884 and 100756094 and 100774299 and 100754134 and 100755187 and 100773930 and 100768315 or 100762500 and 100754134 and 100752884 and 100755187 and 100773930 and 100756094 and 100768315 and 100774299 or 100762500 and 100752884 and 100765359 and 100756094 and 100768315 and 100765179 and 100754134 and 100773930 or 100762500 and 100752884 and 100754134 and 100763970 and 100755187 and 100763093 and 100756094 and 100768315 or 100762500 and 100752884 and 100756094 and 100774299 and 100754134 and 100755187 and 100768315 and 100773930 or 100762500 and 100752884 and 100774299 and 100754134 and 100755187 and 100768315 and 100774665 and 100773930 or 100762500 and 100752884 and 100755187 and 100763093 and 100756094 and 100768315 and 100754134 and 100774299 or 100762500 and 100754134 and 100752884 and 100765359 and 100763093 and 100765179 and 100768315 and 100774665 or 100762500 and 100752884 and 100755187 and 100763093 and 100765359 and 100756094 and 100768315 and 100754134 or 100762500 and 100752884 and 100756094 and 100765179 and 100763970 and 100754134 and 100768315 and 100773930 or 100762500 and 100752884 and 100756094 and 100763970 and 100755187 and 100773930 and 100768315 and 100754134 or 100762500 and 100754134 and 100752884 and 100763970 and 100763093 and 100756094 and 100765179 and 100768315 or 100762500 and 100754134 and 100752884 and 100755187 and 100756094 and 100768315 and 100763970 and 100773930 or 100762500 and 100754134 and 100752884 and 100763970 and 100765179 and 100773930 and 100768315 and 100774665 or 100762500 and 100752884 and 100755187 and 100756094 and 100768315 and 100754134 and 100774299 and 100773930 or 100762500 and 100752884 and 100765359 and 100763093 and 100756094 and 100765179 and 100754134 and 100768315 or 100762500 and 100752884 and 100754134 and 100755187 and 100773930 and 100768315 and 100763970 and 100774665 or 100762500 and 100752884 and 100763093 and 100765359 and 100765179 and 100754134 and 100768315 and 100774665 or 100762500 and 100752884 and 100765359 and 100756094 and 100765179 and 100754134 and 100768315 and 100773930 or 100762500 and 100754134 and 100752884 and 100755187 and 100768315 and 100774299 and 100773930 and 100774665 or 100762500 and 100752884 and 100765359 and 100756094 and 100768315 and 100765179 and 100754134 and 100773930 or 100762500 and 100752884 and 100765359 and 100756094 and 100754134 and 100755187 and 100773930 and 100768315 or 100762500 and 100754134 and 100752884 and 100765359 and 100755187 and 100773930 and 100768315 and 100774665 or 100762500 and 100752884 and 100765359 and 100754134 and 100755187 and 100773930 and 100768315 and 100774665 or 100762500 and 100752884 and 100763970 and 100773930 and 100768315 and 100765179 and 100754134 and 100774665 or 100762500 and 100754134 and 100752884 and 100763970 and 100755187 and 100768315 and 100773930 and 100774665 or 100762500 and 100752884 and 100765359 and 100763093 and 100768315 and 100765179 and 100754134 and 100774665 or 100762500 and 100752884 and 100763970 and 100765179 and 100754134 and 100768315 and 100774665 and 100773930 or 100762500 and 100752884 and 100765359 and 100755187 and 100768315 and 100754134 and 100774665 and 100773930 or 100762500 and 100752884 and 100765359 and 100756094 and 100755187 and 100768315 and 100754134 and 100773930 or 100762500 and 100752884 and 100754134 and 100763093 and 100768315 and 100765179 and 100774299 and 100774665 or 100762500 and 100752884 and 100763970 and 100773930 and 100756094 and 100768315 and 100765179 and 100754134 or 100762500 and 100754134 and 100752884 and 100765359 and 100756094 and 100765179 and 100768315 and 100773930 or 100762500 and 100752884 and 100763970 and 100768315 and 100765179 and 100754134 and 100773930 and 100774665 or 100762500 and 100752884 and 100763970 and 100755187 and 100773930 and 100756094 and 100768315 and 100754134 or 100762500 and 100754134 and 100752884 and 100763970 and 100755187 and 100763093 and 100756094 and 100768315 or 100762500 and 100752884 and 100754134 and 100763970 and 100755187 and 100768315 and 100773930 and 100774665 or 100762500 and 100754134 and 100752884 and 100765359 and 100765179 and 100768315 and 100774665 and 100773930 or 100762500 and 100752884 and 100754134 and 100756094 and 100768315 and 100765179 and 100774299 and 100773930 or 100762500 and 100752884 and 100754134 and 100763970 and 100755187 and 100773930 and 100768315 and 100774665 or 100762500 and 100752884 and 100755187 and 100763093 and 100765359 and 100768315 and 100754134 and 100774665 or 100762500 and 100752884 and 100773930 and 100765359 and 100756094 and 100768315 and 100765179 and 100754134 or 100762500 and 100754134 and 100752884 and 100763970 and 100763093 and 100765179 and 100768315 and 100774665 or 100762500 and 100752884 and 100754134 and 100755187 and 100763093 and 100756094 and 100768315 and 100763970 or 100762500 and 100754134 and 100752884 and 100755187 and 100763093 and 100756094 and 100768315 and 100774299 or 100762500 and 100752884 and 100773930 and 100768315 and 100765179 and 100754134 and 100763970 and 100774665 or 100762500 and 100752884 and 100755187 and 100768315 and 100754134 and 100774299 and 100773930 and 100774665 or 100762500 and 100754134 and 100752884 and 100765359 and 100755187 and 100756094 and 100768315 and 100773930 or 100762500 and 100752884 and 100765359 and 100754134 and 100755187 and 100763093 and 100756094 and 100768315 or 100762500 and 100752884 and 100773930 and 100768315 and 100765179 and 100754134 and 100774299 and 100774665 or 100762500 and 100752884 and 100756094 and 100768315 and 100765179 and 100754134 and 100774299 and 100773930 or 100762500 and 100752884 and 100765359 and 100765179 and 100754134 and 100773930 and 100768315 and 100774665 or 100762500 and 100754134 and 100752884 and 100755187 and 100763093 and 100765359 and 100756094 and 100768315 or 100762500 and 100754134 and 100752884 and 100765179 and 100763970 and 100773930 and 100768315 and 100774665 or 100762500 and 100752884 and 100755187 and 100756094 and 100768315 and 100754134 and 100763970 and 100773930 or 100762500 and 100754134 and 100752884 and 100773930 and 100768315 and 100765179 and 100774299 and 100774665 or 100762500 and 100752884 and 100765359 and 100755187 and 100773930 and 100768315 and 100754134 and 100774665 or 100762500 and 100752884 and 100774299 and 100754134 and 100755187 and 100773930 and 100768315 and 100774665 or 100762500 and 100754134 and 100752884 and 100755187 and 100773930 and 100765359 and 100756094 and 100768315 or 100762500 and 100752884 and 100763970 and 100756094 and 100768315 and 100765179 and 100754134 and 100773930 or 100762500 and 100752884 and 100763970 and 100755187 and 100763093 and 100768315 and 100754134 and 100774665 or 100762500 and 100752884 and 100765359 and 100768315 and 100765179 and 100754134 and 100773930 and 100774665 or 100762500 and 100752884 and 100765359 and 100763093 and 100765179 and 100754134 and 100768315 and 100774665 or 100762500 and 100752884 and 100754134 and 100773930 and 100756094 and 100768315 and 100765179 and 100774299 or 100762500 and 100754134 and 100752884 and 100755187 and 100763093 and 100768315 and 100763970 and 100774665 or 100762500 and 100754134 and 100752884 and 100763093 and 100765359 and 100756094 and 100765179 and 100768315 or 100762500 and 100752884 and 100765359 and 100755187 and 100768315 and 100754134 and 100774665 and 100773930 or 100762500 and 100752884 and 100765359 and 100763093 and 100756094 and 100768315 and 100765179 and 100754134 or 100762500 and 100752884 and 100754134 and 100755187 and 100763093 and 100768315 and 100774299 and 100774665 or 100762500 and 100752884 and 100763093 and 100765359 and 100756094 and 100768315 and 100765179 and 100754134 or 100762500 and 100754134 and 100752884 and 100763093 and 100765359 and 100765179 and 100768315 and 100774665 or 100762500 and 100752884 and 100756094 and 100765179 and 100763970 and 100754134 and 100773930 and 100768315 or 100762500 and 100752884 and 100754134 and 100755187 and 100763093 and 100765359 and 100768315 and 100774665 or 100762500 and 100752884 and 100765359 and 100755187 and 100763093 and 100756094 and 100768315 and 100754134 or 100762500 and 100754134 and 100752884 and 100755187 and 100773930 and 100765359 and 100768315 and 100774665 or 100762500 and 100752884 and 100754134 and 100768315 and 100765179 and 100774299 and 100773930 and 100774665 or 100762500 and 100752884 and 100765359 and 100765179 and 100754134 and 100773930 and 100768315 and 100774665 or 100762500 and 100752884 and 100765359 and 100756094 and 100765179 and 100754134 and 100768315 and 100773930 or 100762500 and 100752884 and 100765359 and 100756094 and 100765179 and 100754134 and 100773930 and 100768315 or 100762500 and 100752884 and 100773930 and 100756094 and 100768315 and 100765179 and 100754134 and 100763970 or 100762500 and 100752884 and 100765359 and 100755187 and 100763093 and 100768315 and 100754134 and 100774665 or 100762500 and 100752884 and 100754134 and 100773930 and 100768315 and 100765179 and 100774299 and 100774665 or 100762500 and 100752884 and 100763970 and 100763093 and 100765179 and 100754134 and 100768315 and 100774665 or 100762500 and 100752884 and 100773930 and 100756094 and 100768315 and 100765179 and 100754134 and 100774299 or 100762500 and 100752884 and 100755187 and 100773930 and 100756094 and 100768315 and 100754134 and 100774299 or 100762500 and 100754134 and 100752884 and 100765359 and 100755187 and 100763093 and 100756094 and 100768315 or 100762500 and 100752884 and 100763093 and 100756094 and 100768315 and 100765179 and 100754134 and 100774299 or 100762500 and 100752884 and 100763970 and 100755187 and 100763093 and 100756094 and 100768315 and 100754134 or 100762500 and 100752884 and 100765359 and 100756094 and 100755187 and 100768315 and 100754134 and 100773930 or 100762500 and 100754134 and 100752884 and 100755187 and 100765359 and 100768315 and 100773930 and 100774665 or 100762500 and 100754134 and 100752884 and 100756094 and 100765179 and 100763970 and 100768315 and 100773930 or 100762500 and 100752884 and 100765359 and 100768315 and 100765179 and 100754134 and 100773930 and 100774665 or 100762500 and 100754134 and 100752884 and 100763093 and 100756094 and 100765179 and 100763970 and 100768315 or 100762500 and 100754134 and 100752884 and 100763970 and 100756094 and 100765179 and 100768315 and 100773930 or 100762500 and 100752884 and 100768315 and 100765179 and 100754134 and 100763970 and 100773930 and 100774665 or 100762500 and 100752884 and 100765359 and 100773930 and 100756094 and 100768315 and 100765179 and 100754134 or 100762500 and 100754134 and 100752884 and 100755187 and 100763093 and 100756094 and 100768315 and 100763970 or 100762500 and 100754134 and 100752884 and 100755187 and 100756094 and 100768315 and 100774299 and 100773930 or 100762500 and 100754134 and 100752884 and 100755187 and 100768315 and 100763970 and 100773930 and 100774665 or 100762500 and 100752884 and 100754134 and 100755187 and 100763093 and 100756094 and 100768315 and 100774299 or 100762500 and 100752884 and 100756094 and 100768315 and 100765179 and 100754134 and 100763970 and 100773930 or 100762500 and 100752884 and 100763093 and 100756094 and 100768315 and 100765179 and 100754134 and 100763970 or 100762500 and 100754134 and 100752884 and 100763970 and 100755187 and 100773930 and 100756094 and 100768315 or 100762500 and 100752884 and 100765359 and 100756094 and 100755187 and 100773930 and 100768315 and 100754134 or 100762500 and 100754134 and 100752884 and 100765359 and 100755187 and 100763093 and 100768315 and 100774665 or 100762500 and 100752884 and 100756094 and 100763970 and 100754134 and 100755187 and 100773930 and 100768315).
- Cytidine [lysosome] <=> Cytidine [cytosol]. Cytidine facilated transport from lysosome, encoded by 100767453.
- H+ [lysosome] + D-alanine [lysosome] <=> H+ [cytosol] + D-alanine [cytosol]. D-alanine transport via proton symport (lysosome), encoded by (100765800) or (100766093).
- H+ [lysosome] + Glycine [lysosome] <=> H+ [cytosol] + Glycine [cytosol]. glycine reversible transport via proton symport (lysosome), encoded by (100765800) or (100766093).
- Guanosine [lysosome] <=> Guanosine [cytosol]. guanosine facilated transport from lysosome, encoded by 100767453.
- hypoxanthine [lysosome] <=> hypoxanthine [cytosol]. hypoxanthine facilated transport from lysosome, encoded by 100767453.
- H+ [cytosol] + L-iduronate [cytosol] <=> H+ [lysosome] + L-iduronate [lysosome]. iduronate transport into lysososme, encoded by 100757887.
- Inosine [lysosome] <=> Inosine [cytosol]. inosine facilated transport from lysosome, encoded by 100767453.
- H+ [lysosome] + D-proline [lysosome] <=> H+ [cytosol] + D-proline [cytosol]. D-proline reversible transport via proton symport (lysosome), encoded by (100765800) or (100766093).
- H+ [lysosome] + L-proline [lysosome] <=> L-proline [cytosol] + H+ [cytosol]. L-proline reversible transport via proton symport (lysosome), encoded by (100765800) or (100766093).
- Thymidine [lysosome] <=> Thymidine [cytosol]. thymidine facilated transport from lysosome, encoded by 100767453.
- Uridine [lysosome] <=> Uridine [cytosol]. uridine facilated transport from lysosome, encoded by 100767453.
- H+ [cytosol] + N-acetylneuraminate [cytosol] <=> H+ [lysosome] + N-acetylneuraminate [lysosome]. N-acetylneuraminate transport into lysososme, encoded by 100757887.
- H+ [cytosol] + D-glucuronate [cytosol] <=> H+ [lysosome] + D-glucuronate [lysosome]. glucuronate transport into lysososme, encoded by 100757887.
- all-cis-icosa-8,11,14-trienoate [cytosol] => all-cis-icosa-8,11,14-trienoate [lysosome]. Vesicular transport, no gene assigned.
- all-cis-icosa-8,11,14-trienoate [lysosome] => all-cis-icosa-8,11,14-trienoate [endoplasmic reticulum]. Vesicular transport, no gene assigned.
- 10-formyltetrahydrofolate-[Glu](5) [cytosol] => 10-formyltetrahydrofolate-[Glu](5) [lysosome]. 5-glutamyl-10FTHF transport, lysosomal, no gene assigned.
- 10-formyltetrahydrofolate-[Glu](6) [cytosol] => 10-formyltetrahydrofolate-[Glu](6) [lysosome]. 6-glutamyl-10FTHF transport, lysosomal, no gene assigned.
- 10-formyltetrahydrofolate-[Glu](7) [cytosol] => 10-formyltetrahydrofolate-[Glu](7) [lysosome]. 7-glutamyl-10FTHF transport, lysosomal, no gene assigned.
- 10-Formyltetrahydrofolate [cytosol] <=> 10-Formyltetrahydrofolate [lysosome]. 10-Formyltetrahydrofolate lysosomal transport via diffusion, no gene assigned.
- pentaglutamyl folate (DHF) [cytosol] => pentaglutamyl folate (DHF) [lysosome]. 5-glutamyl-DHF transport, lysosomal, no gene assigned.
- pentaglutamyl folate (THF) [cytosol] => pentaglutamyl folate (THF) [lysosome]. 5-glutamyl-THF transport, lysosomal, no gene assigned.
- hexaglutamyl folate (DHF) [cytosol] => hexaglutamyl folate (DHF) [lysosome]. 6-glutamyl-DHF transport, lysosomal, no gene assigned.
- hexaglutamyl folate (THF) [cytosol] => hexaglutamyl folate (THF) [lysosome]. 6-glutamyl-THF transport, lysosomal, no gene assigned.
- heptaglutamyl folate (DHF) [cytosol] => heptaglutamyl folate (DHF) [lysosome]. 7-glutamyl-DHF transport, lysosomal, no gene assigned.
- heptaglutamyl folate (THF) [cytosol] => heptaglutamyl folate (THF) [lysosome]. 7-glutamyl-THF transport, lysosomal, no gene assigned.
- alpha GalNAc globoside [cytosol] <=> alpha GalNAc globoside [lysosome]. acgagbside hs intracellular transport, no gene assigned.
- N-acetyl-D-galactosamine [lysosome] => N-acetyl-D-galactosamine [cytosol]. N-acetyl-galactosamine lysosomal efflux, no gene assigned.
- N-acetyl-D-glucosamine [lysosome] <=> N-acetyl-D-glucosamine [cytosol]. N-acetyl-glucosamine lysosomal efflux, no gene assigned.
- beta GalNAc globoside [cytosol] <=> beta GalNAc globoside [lysosome]. acgbgbside hs intracellular transport, no gene assigned.
- choline phosphate(1-) [cytosol] <=> choline phosphate(1-) [lysosome]. choline phosphate intracellular transport, no gene assigned.
- CoA [cytosol] <=> CoA [lysosome]. CoA transport in lysosome via diffusion, no gene assigned.
- chondroitin sulfate A (GalNAc4S-GlcA) proteoglycan [extracellular space] => chondroitin sulfate A (GalNAc4S-GlcA) proteoglycan [lysosome]. chondroitin sulfate A transport, extracellular to lysosome, no gene assigned.
- chondroitin sulfate B / dermatan sulfate (IdoA2S-GalNAc4S) proteoglycan [extracellular space] => chondroitin sulfate B / dermatan sulfate (IdoA2S-GalNAc4S) proteoglycan [lysosome]. chondroitin sulfate B transport, extracellular to lysosome, no gene assigned.
- chondroitin sulfate C (GalNAc6S-GlcA) proteoglycan [extracellular space] => chondroitin sulfate C (GalNAc6S-GlcA) proteoglycan [lysosome]. chondroitin sulfate C transport, extracellular to lysosome, no gene assigned.
- chondroitin sulfate D (GlcNAc6S-GlcA2S) proteoglycan [extracellular space] => chondroitin sulfate D (GlcNAc6S-GlcA2S) proteoglycan [lysosome]. chondroitin sulfate D transport, extracellular to lysosome, no gene assigned.
- chondroitin sulfate E (GalNAc4,6diS-GlcA) proteoglycan [extracellular space] => chondroitin sulfate E (GalNAc4,6diS-GlcA) proteoglycan [lysosome]. chondroitin sulfate E transport, extracellular to lysosome, no gene assigned.
- 7,8-Dihydrofolate [cytosol] <=> 7,8-Dihydrofolate [lysosome]. dihydrofolate reversible lysosomal transport, no gene assigned.
- Digalactosylceramide [cytosol] <=> Digalactosylceramide [lysosome]. digalside hs intracellular transport, no gene assigned.
- formaldehyde [lysosome] <=> formaldehyde [cytosol]. formaldehyde transport via diffusion (lysosomall), no gene assigned.
- L-fucose [lysosome] => L-fucose [cytosol]. L-fucose efflux from lysosome, no gene assigned.
- galactosyl glucosyl ceramide [cytosol] <=> galactosyl glucosyl ceramide [lysosome]. galgluside hs intracellular transport, no gene assigned.
- D-galactosyl-N-acylsphingosine [cytosol] <=> D-galactosyl-N-acylsphingosine [lysosome]. galactocerebroside intracellular transport, no gene assigned.
- D-Galactose [lysosome] => D-Galactose [cytosol]. galactose efflux from lysosome, no gene assigned.
- globoside [cytosol] <=> globoside [lysosome]. globoside intracellular transport, no gene assigned.
- D-glucose [lysosome] => D-glucose [cytosol]. glucose efflux from lysosome, no gene assigned.
- L-glutamate(1-) [lysosome] => L-glutamate(1-) [cytosol]. Glutamate transport, lysosomal, no gene assigned.
- Hydrogen peroxide [cytosol] <=> Hydrogen peroxide [lysosome]. hydrogen peroxide lysosomal transport via diffusion, no gene assigned.
- H2O [cytosol] <=> H2O [lysosome]. H2O transport, lysosomal, no gene assigned.
- hyaluronan [extracellular space] => hyaluronan [lysosome]. hyaluronan transport, extracellular to lysosome (EC 3.2.1.35), no gene assigned.
- Hyaluronan [cytosol] <=> hyaluronan [lysosome]. BiGGRxn76, encoded by (100752414) or (100752718) or (100753318) or (100758272) or (100759479) or (100759710) or (100759996) or (100760289) or (100760429) or (100764094) or (100767253) or (103158809).
- heparan sulfate proteoglycan [extracellular space] => heparan sulfate proteoglycan [lysosome]. heparan sulfate transport, extracellular to lysosome, no gene assigned.
- keratan sulfate II (core 2-linked) [extracellular space] => keratan sulfate II (core 2-linked) [lysosome]. keratan sulfate II (core 2) transport, extracellular to lysosome, no gene assigned.
- keratan sulfate II (core 4-linked) [extracellular space] => keratan sulfate II (core 4-linked) [lysosome]. keratan sulfate II (core 4) transport, extracellular to lysosome, no gene assigned.
- keratan sulfate I [extracellular space] => keratan sulfate I [lysosome]. keratan sulfate I transport, extracellular to lysosome, no gene assigned.
- Lactose [cytosol] => Lactose [lysosome]. lactose transport from cytosol to lysosome (via autophagocytosis), no gene assigned.
- D-Mannose [lysosome] => D-Mannose [cytosol]. mannose efflux from lysosome, no gene assigned.
- methanol [cytosol] <=> methanol [lysosome]. Methanol transporter, lysosome, no gene assigned.
- N-Acetyl-beta-D-glucosaminyl-1,2-alpha-D-mannosyl-1,3-(N-acetyl-beta-D-glucosaminyl-1,2-alpha-D-mannosyl-1,6)-(N-acetyl-beta-D-glucosaminyl-1,4)-beta-D-mannosyl-1,4-N-acetyl-beta-D-glucosaminyl-R [extracellular space] => N-Acetyl-beta-D-glucosaminyl-1,2-alpha-D-mannosyl-1,3-(N-acetyl-beta-D-glucosaminyl-1,2-alpha-D-mannosyl-1,6)-(N-acetyl-beta-D-glucosaminyl-1,4)-beta-D-mannosyl-1,4-N-acetyl-beta-D-glucosaminyl-R [lysosome]. n2m2nmasn transport, extracellular to lysosome, no gene assigned.
- arachidonate [lysosome] <=> arachidonate [cytosol]. Transport reaction, no gene assigned.
- Hexadecanoate (n-C16:0) [lysosome] <=> Hexadecanoate (n-C16:0) [cytosol]. Transport reaction, no gene assigned.
- stearidonic acid C18:4, n-3 [lysosome] <=> stearidonic acid C18:4, n-3 [cytosol]. solute carrier family 27 (fatty acid transporter), member 5 TCDB:4.C.1.1.5 TCDB:4.C.1.1.8, no gene assigned.
- linoleate [lysosome] => linoleate [endoplasmic reticulum]. Vesicular transport, no gene assigned.
- linoleate [lysosome] <=> linoleate [cytosol]. Vesicular transport, no gene assigned.
- cholesterol [lysosome] <=> cholesterol [cytosol]. Vesicular transport, no gene assigned.
- L-histidine [lysosome] => L-histidine [cytosol]. Vesicular transport, no gene assigned.
- phosphate [lysosome] => phosphate [cytosol]. Facilitated diffusion, no gene assigned.
- gamma-linolenate [cytosol] => gamma-linolenate [lysosome]. Vesicular transport, no gene assigned.
- gamma-linolenate [lysosome] => gamma-linolenate [endoplasmic reticulum]. Vesicular transport, no gene assigned.
- octadecenoate (n-C18:1); cis-9-Octadecenoate [lysosome] => octadecenoate (n-C18:1); cis-9-Octadecenoate [endoplasmic reticulum]. Vesicular transport, no gene assigned.
- octadecenoate (n-C18:1); cis-9-Octadecenoate [lysosome] <=> octadecenoate (n-C18:1); cis-9-Octadecenoate [cytosol]. Vesicular transport, no gene assigned.
- Hexadecenoate (n-C16:1) [cytosol] => Hexadecenoate (n-C16:1) [lysosome]. Vesicular transport, no gene assigned.
- alpha-linolenate [cytosol] => alpha-linolenate [lysosome]. Vesicular transport, no gene assigned.
- alpha-linolenate [lysosome] => alpha-linolenate [endoplasmic reticulum]. Vesicular transport, no gene assigned.
- R total [cytosol] <=> R total [lysosome]. fatty acid intracellular transport, no gene assigned.
- PA6 [extracellular space] => PA6 [lysosome]. s2l2fn2m2masn transport, extracellular to lysosome, no gene assigned.
- de-Fuc form of PA6 [extracellular space] => de-Fuc form of PA6 [lysosome]. s2l2n2m2masn transport, extracellular to lysosome, no gene assigned.
- sulfatide galactocerebroside [cytosol] <=> sulfatide galactocerebroside [lysosome]. sgalside hs intracellular transport, no gene assigned.
- sphingosine(1+) [cytosol] <=> sphingosine(1+) [lysosome]. sphingosine intracellular transport, no gene assigned.
- sphingomyelin betaine [cytosol] <=> sphingomyelin betaine [lysosome]. sphingomyelin intracellular transport, no gene assigned.
- 5,6,7,8-Tetrahydrofolate [cytosol] <=> 5,6,7,8-Tetrahydrofolate [lysosome]. 5,6,7,8-Tetrahydrofolate transport, diffusion, lysosomal, no gene assigned.
- UDP-N-acetyl-D-galactosamine(2-) [cytosol] <=> UDP-N-acetyl-D-galactosamine(2-) [lysosome]. udpacgal intracellular transport, no gene assigned.
- UDP [cytosol] <=> UDP [lysosome]. udp intracellular transport, no gene assigned.
- aldehydo-D-xylose [lysosome] => aldehydo-D-xylose [cytosol]. Xylose efflux from lysosome, no gene assigned.
- thiocyanate [lysosome] <=> thiocyanate [extracellular space]. DDRxns147, no gene assigned.
- maltotriose [lysosome] <=> maltotriose [extracellular space]. DDRxns183, no gene assigned.
- Maltose [lysosome] <=> Maltose [extracellular space]. DDRxns185, no gene assigned.
- Estrone cytosol [lysosome] <=> Estrone cytosol [cytosol]. SameRxns002, no gene assigned.
- Palmitoyl-CoA (n-C16:0CoA) [lysosome] <=> Palmitoyl-CoA (n-C16:0CoA) [cytosol]. SameRxns037, no gene assigned.
- hypothiocyanite [lysosome] <=> hypothiocyanite [extracellular space]. SameRxns052, no gene assigned.
- 3-carboxy-alpha-chromanol [lysosome] <=> 3-carboxy-alpha-chromanol [extracellular space]. SameRxns055, no gene assigned.
- gama-carboxyethyl-hydroxychroman [lysosome] <=> gama-carboxyethyl-hydroxychroman [extracellular space]. SameRxns057, no gene assigned.
- alpha-CEHC-glucuronide [lysosome] <=> alpha-CEHC-glucuronide [extracellular space]. SameRxns059, no gene assigned.
- gama-CEHC-glucuronide [lysosome] <=> gama-CEHC-glucuronide [extracellular space]. SameRxns061, no gene assigned.
- hypochlorous acid [lysosome] <=> hypochlorous acid [extracellular space]. SameRxns073, no gene assigned.
- nitryl chloride [lysosome] <=> nitryl chloride [extracellular space]. SameRxns074, no gene assigned.
- Chloride [lysosome] <=> Chloride [extracellular space]. SameRxns086, no gene assigned.
- AMP(2-) [lysosome] <=> AMP(2-) [cytosol]. SameRxns112, no gene assigned.
- Deoxyguanosine [lysosome] <=> Deoxyguanosine [cytosol]. SameRxns113, no gene assigned.
- dGMP [lysosome] <=> dGMP [cytosol]. SameRxns114, no gene assigned.
- GMP(3-) [lysosome] <=> GMP(3-) [cytosol]. SameRxns115, no gene assigned.
- 2-deoxyadenosine [lysosome] <=> 2-deoxyadenosine [cytosol]. SameRxns116, no gene assigned.
- UMP(2-) [lysosome] <=> UMP(2-) [cytosol]. SameRxns119, no gene assigned.
- 2-deoxycytidine [lysosome] <=> 2-deoxycytidine [cytosol]. SameRxns120, no gene assigned.
- dTMP [lysosome] <=> dTMP [cytosol]. SameRxns121, no gene assigned.
- NADPH(-4) [cytosol] => NADPH(-4) [lysosome]. SameRxns155, no gene assigned.
- NADP(-3) [lysosome] => NADP(-3) [cytosol]. SameRxns156, no gene assigned.
- CO2 [lysosome] <=> CO2 [cytosol]. SameRxns157, no gene assigned.
- O2 [lysosome] <=> O2 [cytosol]. SameRxns160, no gene assigned.
- sulfate [lysosome] <=> sulfate [cytosol]. Sulfate transport (lysosome), no gene assigned.
- sulfate [cytosol] <=> sulfate [lysosome]. SameRxns130, no gene assigned.